Nicotinate and nicotinamide metabolism in Escherichia coli O55:H7 str. RM12579
Subsystem of Path2Models BMID000000142250, a genome-scale metabolic model of Escherichia coli O55:H7 str. RM12579. It holds 19 reactions and 17 genes.
The model assigns no subsystems; reactions are grouped by the KEGG pathway of their KEGG reaction, so a group may be only a fragment of its pathway. Arrows are two-way because the pipeline did not curate directions.

1. L-aspartate:oxygen oxidoreductase (MNXR55085_i), EC 1.4.3.16
   H(+) + hydrogen peroxide + Iminoaspartate <=> dioxygen + L-aspartate(1-)  (intracellular)
   Genes: ECO55CA74_15365

2. L-aspartate:NADP+ oxidoreductase (deaminating) (MNXR60407_i), EC 1.4.1.21
   H(+) + H(+) + Iminoaspartate + NADPH <=> L-aspartate(1-) + NADP(+)  (intracellular)
   Genes: ECO55CA74_15365

3. L-aspartate:NAD+ oxidoreductase (deaminating) (MNXR55081_i), EC 1.4.1.21
   H(+) + H(+) + NADH(2-) + Iminoaspartate <=> L-aspartate(1-) + NAD(+)  (intracellular)
   Genes: ECO55CA74_15365

4. deamido-NAD+:ammonia ligase (AMP-forming) (MNXR3769_i), EC 6.3.1.5, 6.3.5.1
   H(+) + diphosphate(3-) + AMP + NAD(+) <=> NH4(+) + ATP + deamido-NAD(2-)  (intracellular)
   Genes: ECO55CA74_10495

5. Deamino-NAD+ nucleotidohydrolase (MNXR1659_i), EC 3.6.1.22, 3.6.1.9
   H2O + deamido-NAD(2-) <=> 2 H(+) + AMP + nicotinate beta-D-ribonucleotide  (intracellular)
   Genes: ECO55CA74_23040

6. Nicotinate-nucleotide:pyrophosphate phosphoribosyltransferase (carboxylating) (MNXR55770_i), EC 2.4.2.19
   2 H(+) + 5-phosphoribosyl diphosphate + quinolinate(2-) <=> diphosphate(3-) + CO(2) + nicotinate beta-D-ribonucleotide  (intracellular)
   Genes: ECO55CA74_00535

7. Nicotinate D-ribonucleotide phosphohydrolase (MNXR3870_i), EC 3.1.3.5
   nicotinate beta-D-ribonucleotide + H2O <=> beta-D-ribosylnicotinate + phosphate  (intracellular)
   Genes: ECO55CA74_02890 or ECO55CA74_14010 or ECO55CA74_16150 or ECO55CA74_24945

8. Nicotinate D-ribonucleoside:orthophosphate ribosyltransferase (MNXR3856_i), EC 2.4.2.1
   H(+) + nicotinate + alpha-D-ribose 1-phosphate(2-) <=> beta-D-ribosylnicotinate + phosphate  (intracellular)
   Genes: ECO55CA74_25000

9. ATP:nicotinamide-nucleotide adenylyltransferase (MNXR3836_i), EC 2.7.7.1, 2.7.7.18
   H(+) + nicotinate beta-D-ribonucleotide + ATP <=> diphosphate(3-) + deamido-NAD(2-)  (intracellular)
   Genes: ECO55CA74_03935

10. Deamido-NAD+:L-glutamine amido-ligase (AMP-forming) (MNXR33034_i), EC 6.3.1.5, 6.3.5.1
   H2O + ATP + deamido-NAD(2-) + L-glutamine zwitterion <=> H(+) + diphosphate(3-) + AMP + NAD(+) + L-glutamate  (intracellular)
   Genes: ECO55CA74_10495

11. NAD+ phosphohydrolase (MNXR3745_i), EC 3.6.1.22, 3.6.1.9, 6.5.1.2
   H2O + NAD(+) <=> 2 H(+) + AMP + beta-nicotinamide D-ribonucleotide  (intracellular)
   Genes: ECO55CA74_23040

12. ATP:nicotinamide-nucleotide adenylyltransferase (MNXR3827_i), EC 2.7.7.1, 2.7.7.18
   H(+) + ATP + beta-nicotinamide D-ribonucleotide <=> diphosphate(3-) + NAD(+)  (intracellular)
   Genes: ECO55CA74_03935

13. ATP:NAD+ 2'-phosphotransferase (MNXR3759_i), EC 2.7.1.23
   H(+) + NADP(+) + ADP <=> ATP + NAD(+)  (intracellular)
   Genes: ECO55CA74_15545 or ECO55CA74_09800 or ECO55CA74_09805 or ECO55CA74_22895

14. NADPH:NAD+ oxidoreductase (MNXR3771_i), EC 1.6.1.1, 1.6.1.2
   NADPH + NAD(+) <=> NADH(2-) + NADP(+)  (intracellular)
   Genes: ECO55CA74_22895 or ECO55CA74_09800 or ECO55CA74_09805 or ECO55CA74_15545

15. Nicotinate D-ribonucleotide:diphosphate phosphoribosyltransferase (MNXR55749_i), EC 2.4.2.11
   H(+) + nicotinate + 5-phosphoribosyl diphosphate <=> diphosphate(3-) + nicotinate beta-D-ribonucleotide  (intracellular)
   Genes: ECO55CA74_05685

16. Nicotinamide ribonucleotide phosphohydrolase (MNXR15016_i), EC 3.1.3.5
   H2O + beta-nicotinamide D-ribonucleotide <=> beta-nicotinamide D-riboside + phosphate  (intracellular)
   Genes: ECO55CA74_02890 or ECO55CA74_14010 or ECO55CA74_16150 or ECO55CA74_24945

17. N-Ribosylnicotinamide:orthophosphate ribosyltransferase (MNXR4360_i), EC 2.4.2.1
   H(+) + nicotinamide + alpha-D-ribose 1-phosphate(2-) <=> beta-nicotinamide D-riboside + phosphate  (intracellular)
   Genes: ECO55CA74_25000

18. Nicotinamide amidohydrolase (MNXR3835_i), EC 3.5.1.19
   H2O + nicotinamide <=> NH4(+) + nicotinate  (intracellular)
   Genes: ECO55CA74_10645

19. glycerone phosphate:iminosuccinate alkyltransferase (cyclizing) (MNXR55871_i), EC 2.5.1.72
   Iminoaspartate + glycerone phosphate <=> 2 H2O + quinolinate(2-) + phosphate  (intracellular)
   Genes: ECO55CA74_04430

Genes: ECO55CA74_23040, ECO55CA74_15365, ECO55CA74_04430, ECO55CA74_00535, ECO55CA74_02890, ECO55CA74_14010, ECO55CA74_16150, ECO55CA74_24945, ECO55CA74_25000, ECO55CA74_03935, ECO55CA74_10495, ECO55CA74_05685, ECO55CA74_10645, ECO55CA74_15545, ECO55CA74_09800, ECO55CA74_09805, ECO55CA74_22895